# Starch and sucrose metabolism - Bifidobacterium longum subsp. longum JDM301
KEGG pathway bll00500
Organism: Bifidobacterium longum subsp. longum JDM301 (Prokaryotes > Bacteria > Actinomycetota > Bifidobacterium)
The steps and any description are KEGG's general ones. This genome's genes are matched to them by orthology.
Class: Metabolism > Carbohydrate metabolism

[Glycogen degradation, glycogen => glucose-6P (module M00855, complete in this genome)]
1) Starch => D-Glucose 1-phosphate. Starch + Orthophosphate <=> Amylose + D-Glucose 1-phosphate (R02111, EC 2.4.1.1). Catalysed by glycogen phosphorylase: BLJ_0044; 4-alpha-glucanotransferase: BLJ_0110, BLJ_1761; pullulanase: BLJ_0115.
2) D-Glucose 1-phosphate <=> D-Glucose 6-phosphate (R08639, EC 5.4.2.2). Catalysed by phosphoglucomutase: BLJ_1703.

[Trehalose biosynthesis, D-glucose-1P => trehalose (module M00565, partly present)]
1) D-Glucose 1-phosphate => ADP-glucose. ATP + D-Glucose 1-phosphate <=> Diphosphate + ADP-glucose (R00948, EC 2.7.7.27). Catalysed by glucose-1-phosphate adenylyltransferase: glgC (BLJ_0884).
2) ADP-glucose => Amylose. Reaction R02421. No gene is listed for this step.
3) Amylose <=> Starch (R02110, EC 2.4.1.18). Catalysed by 1,4-alpha-glucan branching enzyme: BLJ_0709.
4) Starch => Maltodextrin. Starch + n H2O <=> (n+1) Maltodextrin (R11261, EC 3.2.1.68). Catalysed by isoamylase: BLJ_0727, BLJ_1758.
5) Maltodextrin <=> 1-alpha-D-[(1->4)-alpha-D-Glucosyl](n-1)-alpha-D-glucopyranoside. Reaction R01824. No gene is listed for this step.
6) 1-alpha-D-[(1->4)-alpha-D-Glucosyl](n-1)-alpha-D-glucopyranoside => alpha,alpha-Trehalose. Reaction R11256. No gene is listed for this step.

[Further reactions]
  D-Glucose 1-phosphate => UDP-glucose. UTP + D-Glucose 1-phosphate <=> Diphosphate + UDP-glucose (R00289, EC 2.7.7.9). Catalysed by UTP--glucose-1-phosphate uridylyltransferase: BLJ_1032.
  D-Glucose => D-Glucose 6-phosphate. ATP + D-Glucose <=> ADP + D-Glucose 6-phosphate (R00299, EC 2.7.1.2). Catalysed by glucokinase: BLJ_1273, BLJ_1622.
  D-Glucose 6-phosphate <=> D-Fructose 6-phosphate (R00771, EC 5.3.1.9). Catalysed by glucose-6-phosphate isomerase: BLJ_0394.
  D-Glucose 1-phosphate + ADP-glucose => alpha-Maltose 1-phosphate. ADP-glucose + D-Glucose 1-phosphate <=> ADP + alpha-Maltose 1-phosphate (R11530, EC 2.4.1.342). Catalysed by alpha-maltose-1-phosphate synthase: BLJ_0922.
  alpha-Maltose 1-phosphate => Amylose. alpha-Maltose 1-phosphate + Amylose(n) <=> Orthophosphate + Amylose(n+2) (R09994, EC 2.4.99.16). Catalysed by starch synthase (maltosyl-transferring): BLJ_0264.
  Cellobiose => D-Glucose. Cellobiose + H2O <=> 2 D-Glucose (R00306, EC 3.2.1.21). Catalysed by beta-glucosidase: BLJ_1540.
  Cellodextrin => Cellobiose + D-Glucose. Cellodextrin + (n-2) H2O <=> (n-2) D-Glucose + Cellobiose (R02887, EC 3.2.1.21). Catalysed by beta-glucosidase: BLJ_1540.
  Starch <=> Dextrin + Maltose (R02112, EC 3.2.1.133). Catalysed by cyclomaltodextrinase / maltogenic alpha-amylase / neopullulanase: BLJ_0832.
  Maltose => D-Glucose. Maltose + H2O <=> 2 D-Glucose (R00028, EC 3.2.1.20). Catalysed by alpha-glucosidase: BLJ_0108, BLJ_1991.
  Maltose => D-Glucose + Amylose. Amylose + n D-Glucose <=> n Maltose (R05196, EC 2.4.1.25). Catalysed by 4-alpha-glucanotransferase: BLJ_0110, BLJ_1761.
  Dextrin => D-Glucose. Dextrin + H2O <=> D-Glucose + Dextrin (R01791, EC 3.2.1.10). Catalysed by oligo-1,6-glucosidase: BLJ_1989.
  Cyclomaltodextrin => Maltodextrin. Cyclomaltodextrin + H2O <=> Maltodextrin (R03122, EC 3.2.1.54). Catalysed by cyclomaltodextrinase / maltogenic alpha-amylase / neopullulanase: BLJ_0832.
  Maltodextrin => Maltose. Maltodextrin + H2O <=> Maltose (R11262, EC 3.2.1.133). Catalysed by cyclomaltodextrinase / maltogenic alpha-amylase / neopullulanase: BLJ_0832.
  Sucrose => D-Glucose + D-Fructose. Sucrose + H2O <=> D-Fructose + D-Glucose (R00801, EC 3.2.1.10, 3.2.1.20, 3.2.1.26). Catalysed by oligo-1,6-glucosidase: BLJ_1989; alpha-glucosidase: BLJ_0108, BLJ_1991; beta-fructofuranosidase: BLJ_0460, BLJ_1363.
  D-Fructose => D-Fructose 6-phosphate. ATP + D-Fructose <=> ADP + D-Fructose 6-phosphate (R00760, EC 2.7.1.4). Catalysed by fructokinase: BLJ_1275.
  Sucrose <=> D-Fructose + D-Glucose 1-phosphate. Sucrose + Orthophosphate <=> D-Fructose + D-Glucose 1-phosphate (R00803, EC 2.4.1.7). Catalysed by sucrose phosphorylase: BLJ_0100.
  Sucrose 6-phosphate => D-Fructose + D-Glucose 6-phosphate. Sucrose 6-phosphate + H2O <=> D-Fructose + D-Glucose 6-phosphate (R03921, EC 3.2.1.26). Catalysed by beta-fructofuranosidase: BLJ_0460, BLJ_1363.
  Isomaltose => D-Glucose. Isomaltose + H2O <=> alpha-D-Glucose + D-Glucose (R01718, EC 3.2.1.10). Catalysed by oligo-1,6-glucosidase: BLJ_1989.
  1,3-beta-D-Glucan => D-Glucose. 1,3-beta-D-Glucan + H2O <=> D-Glucose + 1,3-beta-D-Glucan (R00308, EC 3.2.1.58). Catalysed by glucan 1,3-beta-glucosidase: BLJ_1536.
  beta-D-Glucoside => D-Glucose. beta-D-Glucoside + H2O <=> D-Glucose + ROH (R03527, EC 3.2.1.21). Catalysed by beta-glucosidase: BLJ_1540.

[Modules complete in this genome]
  Glycogen degradation, glycogen => glucose-6P (M00855)
